Lightreactions in an organism or community that the file does not name (part 9 of 60)
Subsystem of Model Exported from COBRA Toolbox (emilpaulitz/PCM), a genome-scale metabolic model of an organism or community that the file does not name. It holds 1530 reactions and 107 genes.

351. photosystem II, EC 1.10.3.9
   2 H2O, water [chloroplast] + 4 H+, proton [chloroplast] + 4 Photon [chloroplast] + 2 Plastoquinone-9 [chloroplast] + 0.00851752 prot_G00277 [chloroplast] + 0.00847227 prot_G00279 [chloroplast] + 0.0043989 prot_G00287 [chloroplast] + 0.00585607 prot_G00307 [chloroplast] + 0.00411388 prot_G00566 [chloroplast] + 0.00354605 prot_G00567 [chloroplast] + 0.0105903 prot_G00714 [chloroplast] + 0.00334461 prot_G00915 [chloroplast] + 0.00721216 prot_G01119 [chloroplast] + 0.0170967 prot_G01589 [chloroplast] + 0.00340117 prot_G01626 [chloroplast] + 0.011025 prot_G01648 [chloroplast] + 0.00884852 prot_G01678 [chloroplast] + 0.0266649 prot_G01705 [chloroplast] + 0.00342562 prot_P56779 [chloroplast] + 0.00150243 prot_P56781 [chloroplast] + 0.0025454 prot_P56782 [chloroplast] + 0.00239724 prot_P56790 [chloroplast] + 0.00163125 prot_P60129 [chloroplast] + 0.00139477 prot_P61839 [chloroplast] + 0.00161446 prot_P62095 [chloroplast] + 0.00152104 prot_P62100 [chloroplast] + 0.00138054 prot_P62109 [chloroplast] + 0.00172321 prot_P62113 [chloroplast] -> O2, oxygen [chloroplast] + 4 H+, proton [thylakoidLumen] + 2 Plastoquinol-9 [chloroplast]
   Genes: ATTaz_0_CG10190 and ATTaz_0_CG10250 and ATTaz_0_CG10360 and ATTaz_0_CG10700 and ATTaz_0_CG10710 and ATTaz_0_1G15460 and ATTaz_0_1G42060 and ATTaz_0_1G59500 and ATTaz_0_1G70150 and ATTaz_0_2G13910 and ATTaz_0_2G29660 and ATTaz_0_3G30370 and ATTaz_0_3G46400 and ATTaz_0_4G28460 and AtCg00070 and AtCg00080 and AtCg00220 and AtCg00300 and AtCg00550 and AtCg00560 and AtCg00570 and AtCg00580 and AtCg00690 and AtCg00700

352. photosystem II, EC 1.10.3.9
   2 H2O, water [chloroplast] + 4 H+, proton [chloroplast] + 4 Photon [chloroplast] + 2 Plastoquinone-9 [chloroplast] + 0.00847227 prot_G00279 [chloroplast] + 0.0043989 prot_G00287 [chloroplast] + 0.00585607 prot_G00307 [chloroplast] + 0.00411388 prot_G00566 [chloroplast] + 0.00354605 prot_G00567 [chloroplast] + 0.00863284 prot_G00585 [chloroplast] + 0.00334461 prot_G00915 [chloroplast] + 0.00721216 prot_G01119 [chloroplast] + 0.0106272 prot_G01304 [chloroplast] + 0.00340117 prot_G01624 [chloroplast] + 0.0118793 prot_G01703 [chloroplast] + 0.0266649 prot_G01705 [chloroplast] + 0.0170967 prot_G01706 [chloroplast] + 0.0114665 prot_G01724 [chloroplast] + 0.00342562 prot_P56779 [chloroplast] + 0.00150243 prot_P56781 [chloroplast] + 0.0025454 prot_P56782 [chloroplast] + 0.00239724 prot_P56790 [chloroplast] + 0.00163125 prot_P60129 [chloroplast] + 0.00139477 prot_P61839 [chloroplast] + 0.00161446 prot_P62095 [chloroplast] + 0.00152104 prot_P62100 [chloroplast] + 0.00138054 prot_P62109 [chloroplast] + 0.00172321 prot_P62113 [chloroplast] -> O2, oxygen [chloroplast] + 4 H+, proton [thylakoidLumen] + 2 Plastoquinol-9 [chloroplast]
   Genes: ATTaz_0_CG10110 and ATTaz_0_CG10310 and ATTaz_0_CG10360 and ATTaz_0_CG10570 and ATTaz_0_CG10990 and ATTaz_0_1G42060 and ATTaz_0_1G59500 and ATTaz_0_1G70150 and ATTaz_0_2G13910 and ATTaz_0_2G29660 and ATTaz_0_2G29860 and ATTaz_0_3G30370 and ATTaz_0_4G28460 and ATTaz_0_5G64940 and AtCg00070 and AtCg00080 and AtCg00220 and AtCg00300 and AtCg00550 and AtCg00560 and AtCg00570 and AtCg00580 and AtCg00690 and AtCg00700

353. photosystem II, EC 1.10.3.9
   2 H2O, water [chloroplast] + 4 H+, proton [chloroplast] + 4 Photon [chloroplast] + 2 Plastoquinone-9 [chloroplast] + 0.00851752 prot_G00277 [chloroplast] + 0.00847227 prot_G00279 [chloroplast] + 0.0043989 prot_G00287 [chloroplast] + 0.00585607 prot_G00307 [chloroplast] + 0.00411388 prot_G00566 [chloroplast] + 0.00354605 prot_G00567 [chloroplast] + 0.0105903 prot_G00714 [chloroplast] + 0.00334461 prot_G00915 [chloroplast] + 0.00721216 prot_G01119 [chloroplast] + 0.0170967 prot_G01604 [chloroplast] + 0.00340117 prot_G01624 [chloroplast] + 0.0118793 prot_G01703 [chloroplast] + 0.0266649 prot_G01705 [chloroplast] + 0.0114665 prot_G01724 [chloroplast] + 0.00342562 prot_P56779 [chloroplast] + 0.00150243 prot_P56781 [chloroplast] + 0.0025454 prot_P56782 [chloroplast] + 0.00239724 prot_P56790 [chloroplast] + 0.00163125 prot_P60129 [chloroplast] + 0.00139477 prot_P61839 [chloroplast] + 0.00161446 prot_P62095 [chloroplast] + 0.00152104 prot_P62100 [chloroplast] + 0.00138054 prot_P62109 [chloroplast] + 0.00172321 prot_P62113 [chloroplast] -> O2, oxygen [chloroplast] + 4 H+, proton [thylakoidLumen] + 2 Plastoquinol-9 [chloroplast]
   Genes: ATTaz_0_CG10110 and ATTaz_0_CG10310 and ATTaz_0_CG10360 and ATTaz_0_CG10570 and ATTaz_0_CG10850 and ATTaz_0_1G15460 and ATTaz_0_1G42060 and ATTaz_0_1G59500 and ATTaz_0_1G70150 and ATTaz_0_2G13910 and ATTaz_0_2G29660 and ATTaz_0_3G30370 and ATTaz_0_3G46400 and ATTaz_0_4G28460 and AtCg00070 and AtCg00080 and AtCg00220 and AtCg00300 and AtCg00550 and AtCg00560 and AtCg00570 and AtCg00580 and AtCg00690 and AtCg00700

354. photosystem II, EC 1.10.3.9
   2 H2O, water [chloroplast] + 4 H+, proton [chloroplast] + 4 Photon [chloroplast] + 2 Plastoquinone-9 [chloroplast] + 0.00851752 prot_G00277 [chloroplast] + 0.00847227 prot_G00279 [chloroplast] + 0.0043989 prot_G00287 [chloroplast] + 0.00585607 prot_G00307 [chloroplast] + 0.00411388 prot_G00566 [chloroplast] + 0.00354605 prot_G00567 [chloroplast] + 0.0105903 prot_G00714 [chloroplast] + 0.00334461 prot_G00915 [chloroplast] + 0.00721216 prot_G01119 [chloroplast] + 0.0170967 prot_G01597 [chloroplast] + 0.00340117 prot_G01676 [chloroplast] + 0.0118793 prot_G01703 [chloroplast] + 0.0266649 prot_G01705 [chloroplast] + 0.0114665 prot_G01724 [chloroplast] + 0.00342562 prot_P56779 [chloroplast] + 0.00150243 prot_P56781 [chloroplast] + 0.0025454 prot_P56782 [chloroplast] + 0.00239724 prot_P56790 [chloroplast] + 0.00163125 prot_P60129 [chloroplast] + 0.00139477 prot_P61839 [chloroplast] + 0.00161446 prot_P62095 [chloroplast] + 0.00152104 prot_P62100 [chloroplast] + 0.00138054 prot_P62109 [chloroplast] + 0.00172321 prot_P62113 [chloroplast] -> O2, oxygen [chloroplast] + 4 H+, proton [thylakoidLumen] + 2 Plastoquinol-9 [chloroplast]
   Genes: ATTaz_0_CG10110 and ATTaz_0_CG10310 and ATTaz_0_CG10360 and ATTaz_0_CG10560 and ATTaz_0_CG10860 and ATTaz_0_1G15460 and ATTaz_0_1G42060 and ATTaz_0_1G59500 and ATTaz_0_1G70150 and ATTaz_0_2G13910 and ATTaz_0_2G29660 and ATTaz_0_3G30370 and ATTaz_0_3G46400 and ATTaz_0_4G28460 and AtCg00070 and AtCg00080 and AtCg00220 and AtCg00300 and AtCg00550 and AtCg00560 and AtCg00570 and AtCg00580 and AtCg00690 and AtCg00700

355. photosystem II, EC 1.10.3.9
   2 H2O, water [chloroplast] + 4 H+, proton [chloroplast] + 4 Photon [chloroplast] + 2 Plastoquinone-9 [chloroplast] + 0.00851752 prot_G00277 [chloroplast] + 0.00847227 prot_G00279 [chloroplast] + 0.0043989 prot_G00287 [chloroplast] + 0.00585607 prot_G00307 [chloroplast] + 0.00411388 prot_G00566 [chloroplast] + 0.00354605 prot_G00567 [chloroplast] + 0.0105903 prot_G00714 [chloroplast] + 0.00334461 prot_G00915 [chloroplast] + 0.00721216 prot_G01119 [chloroplast] + 0.0170967 prot_G01589 [chloroplast] + 0.00340117 prot_G01626 [chloroplast] + 0.0118793 prot_G01703 [chloroplast] + 0.0266649 prot_G01705 [chloroplast] + 0.0114665 prot_G01724 [chloroplast] + 0.00342562 prot_P56779 [chloroplast] + 0.00150243 prot_P56781 [chloroplast] + 0.0025454 prot_P56782 [chloroplast] + 0.00239724 prot_P56790 [chloroplast] + 0.00163125 prot_P60129 [chloroplast] + 0.00139477 prot_P61839 [chloroplast] + 0.00161446 prot_P62095 [chloroplast] + 0.00152104 prot_P62100 [chloroplast] + 0.00138054 prot_P62109 [chloroplast] + 0.00172321 prot_P62113 [chloroplast] -> O2, oxygen [chloroplast] + 4 H+, proton [thylakoidLumen] + 2 Plastoquinol-9 [chloroplast]
   Genes: ATTaz_0_CG10110 and ATTaz_0_CG10310 and ATTaz_0_CG10360 and ATTaz_0_CG10700 and ATTaz_0_CG10710 and ATTaz_0_1G15460 and ATTaz_0_1G42060 and ATTaz_0_1G59500 and ATTaz_0_1G70150 and ATTaz_0_2G13910 and ATTaz_0_2G29660 and ATTaz_0_3G30370 and ATTaz_0_3G46400 and ATTaz_0_4G28460 and AtCg00070 and AtCg00080 and AtCg00220 and AtCg00300 and AtCg00550 and AtCg00560 and AtCg00570 and AtCg00580 and AtCg00690 and AtCg00700

356. photosystem II, EC 1.10.3.9
   2 H2O, water [chloroplast] + 4 H+, proton [chloroplast] + 4 Photon [chloroplast] + 2 Plastoquinone-9 [chloroplast] + 0.00851752 prot_G00277 [chloroplast] + 0.00847227 prot_G00279 [chloroplast] + 0.0043989 prot_G00287 [chloroplast] + 0.00585607 prot_G00307 [chloroplast] + 0.00411388 prot_G00566 [chloroplast] + 0.00354605 prot_G00567 [chloroplast] + 0.0105903 prot_G00714 [chloroplast] + 0.00334461 prot_G00915 [chloroplast] + 0.00721216 prot_G01119 [chloroplast] + 0.0170967 prot_G01604 [chloroplast] + 0.00340117 prot_G01624 [chloroplast] + 0.00884852 prot_G01678 [chloroplast] + 0.0118793 prot_G01703 [chloroplast] + 0.0266649 prot_G01705 [chloroplast] + 0.00342562 prot_P56779 [chloroplast] + 0.00150243 prot_P56781 [chloroplast] + 0.0025454 prot_P56782 [chloroplast] + 0.00239724 prot_P56790 [chloroplast] + 0.00163125 prot_P60129 [chloroplast] + 0.00139477 prot_P61839 [chloroplast] + 0.00161446 prot_P62095 [chloroplast] + 0.00152104 prot_P62100 [chloroplast] + 0.00138054 prot_P62109 [chloroplast] + 0.00172321 prot_P62113 [chloroplast] -> O2, oxygen [chloroplast] + 4 H+, proton [thylakoidLumen] + 2 Plastoquinol-9 [chloroplast]
   Genes: ATTaz_0_CG10110 and ATTaz_0_CG10250 and ATTaz_0_CG10360 and ATTaz_0_CG10570 and ATTaz_0_CG10850 and ATTaz_0_1G15460 and ATTaz_0_1G42060 and ATTaz_0_1G59500 and ATTaz_0_1G70150 and ATTaz_0_2G13910 and ATTaz_0_2G29660 and ATTaz_0_3G30370 and ATTaz_0_3G46400 and ATTaz_0_4G28460 and AtCg00070 and AtCg00080 and AtCg00220 and AtCg00300 and AtCg00550 and AtCg00560 and AtCg00570 and AtCg00580 and AtCg00690 and AtCg00700

357. photosystem II, EC 1.10.3.9
   2 H2O, water [chloroplast] + 4 H+, proton [chloroplast] + 4 Photon [chloroplast] + 2 Plastoquinone-9 [chloroplast] + 0.00851752 prot_G00277 [chloroplast] + 0.00847227 prot_G00279 [chloroplast] + 0.0043989 prot_G00287 [chloroplast] + 0.00585607 prot_G00307 [chloroplast] + 0.00411388 prot_G00566 [chloroplast] + 0.00354605 prot_G00567 [chloroplast] + 0.0105903 prot_G00714 [chloroplast] + 0.00334461 prot_G00915 [chloroplast] + 0.00721216 prot_G01119 [chloroplast] + 0.0170967 prot_G01597 [chloroplast] + 0.00340117 prot_G01676 [chloroplast] + 0.00884852 prot_G01678 [chloroplast] + 0.0118793 prot_G01703 [chloroplast] + 0.0266649 prot_G01705 [chloroplast] + 0.00342562 prot_P56779 [chloroplast] + 0.00150243 prot_P56781 [chloroplast] + 0.0025454 prot_P56782 [chloroplast] + 0.00239724 prot_P56790 [chloroplast] + 0.00163125 prot_P60129 [chloroplast] + 0.00139477 prot_P61839 [chloroplast] + 0.00161446 prot_P62095 [chloroplast] + 0.00152104 prot_P62100 [chloroplast] + 0.00138054 prot_P62109 [chloroplast] + 0.00172321 prot_P62113 [chloroplast] -> O2, oxygen [chloroplast] + 4 H+, proton [thylakoidLumen] + 2 Plastoquinol-9 [chloroplast]
   Genes: ATTaz_0_CG10110 and ATTaz_0_CG10250 and ATTaz_0_CG10360 and ATTaz_0_CG10560 and ATTaz_0_CG10860 and ATTaz_0_1G15460 and ATTaz_0_1G42060 and ATTaz_0_1G59500 and ATTaz_0_1G70150 and ATTaz_0_2G13910 and ATTaz_0_2G29660 and ATTaz_0_3G30370 and ATTaz_0_3G46400 and ATTaz_0_4G28460 and AtCg00070 and AtCg00080 and AtCg00220 and AtCg00300 and AtCg00550 and AtCg00560 and AtCg00570 and AtCg00580 and AtCg00690 and AtCg00700

358. photosystem II, EC 1.10.3.9
   2 H2O, water [chloroplast] + 4 H+, proton [chloroplast] + 4 Photon [chloroplast] + 2 Plastoquinone-9 [chloroplast] + 0.00851752 prot_G00277 [chloroplast] + 0.00847227 prot_G00279 [chloroplast] + 0.0043989 prot_G00287 [chloroplast] + 0.00585607 prot_G00307 [chloroplast] + 0.00411388 prot_G00566 [chloroplast] + 0.00354605 prot_G00567 [chloroplast] + 0.0105903 prot_G00714 [chloroplast] + 0.00334461 prot_G00915 [chloroplast] + 0.00721216 prot_G01119 [chloroplast] + 0.0170967 prot_G01604 [chloroplast] + 0.00340117 prot_G01624 [chloroplast] + 0.0118793 prot_G01641 [chloroplast] + 0.0266649 prot_G01705 [chloroplast] + 0.0114665 prot_G01724 [chloroplast] + 0.00342562 prot_P56779 [chloroplast] + 0.00150243 prot_P56781 [chloroplast] + 0.0025454 prot_P56782 [chloroplast] + 0.00239724 prot_P56790 [chloroplast] + 0.00163125 prot_P60129 [chloroplast] + 0.00139477 prot_P61839 [chloroplast] + 0.00161446 prot_P62095 [chloroplast] + 0.00152104 prot_P62100 [chloroplast] + 0.00138054 prot_P62109 [chloroplast] + 0.00172321 prot_P62113 [chloroplast] -> O2, oxygen [chloroplast] + 4 H+, proton [thylakoidLumen] + 2 Plastoquinol-9 [chloroplast]
   Genes: ATTaz_0_CG10050 and ATTaz_0_CG10310 and ATTaz_0_CG10360 and ATTaz_0_CG10570 and ATTaz_0_CG10850 and ATTaz_0_1G15460 and ATTaz_0_1G42060 and ATTaz_0_1G59500 and ATTaz_0_1G70150 and ATTaz_0_2G13910 and ATTaz_0_2G29660 and ATTaz_0_3G30370 and ATTaz_0_3G46400 and ATTaz_0_4G28460 and AtCg00070 and AtCg00080 and AtCg00220 and AtCg00300 and AtCg00550 and AtCg00560 and AtCg00570 and AtCg00580 and AtCg00690 and AtCg00700

359. photosystem II, EC 1.10.3.9
   2 H2O, water [chloroplast] + 4 H+, proton [chloroplast] + 4 Photon [chloroplast] + 2 Plastoquinone-9 [chloroplast] + 0.00851752 prot_G00277 [chloroplast] + 0.00847227 prot_G00279 [chloroplast] + 0.0043989 prot_G00287 [chloroplast] + 0.00585607 prot_G00307 [chloroplast] + 0.00411388 prot_G00566 [chloroplast] + 0.00354605 prot_G00567 [chloroplast] + 0.0105903 prot_G00714 [chloroplast] + 0.00334461 prot_G00915 [chloroplast] + 0.00721216 prot_G01119 [chloroplast] + 0.0170967 prot_G01597 [chloroplast] + 0.0118793 prot_G01641 [chloroplast] + 0.00340117 prot_G01676 [chloroplast] + 0.0266649 prot_G01705 [chloroplast] + 0.0114665 prot_G01724 [chloroplast] + 0.00342562 prot_P56779 [chloroplast] + 0.00150243 prot_P56781 [chloroplast] + 0.0025454 prot_P56782 [chloroplast] + 0.00239724 prot_P56790 [chloroplast] + 0.00163125 prot_P60129 [chloroplast] + 0.00139477 prot_P61839 [chloroplast] + 0.00161446 prot_P62095 [chloroplast] + 0.00152104 prot_P62100 [chloroplast] + 0.00138054 prot_P62109 [chloroplast] + 0.00172321 prot_P62113 [chloroplast] -> O2, oxygen [chloroplast] + 4 H+, proton [thylakoidLumen] + 2 Plastoquinol-9 [chloroplast]
   Genes: ATTaz_0_CG10050 and ATTaz_0_CG10310 and ATTaz_0_CG10360 and ATTaz_0_CG10560 and ATTaz_0_CG10860 and ATTaz_0_1G15460 and ATTaz_0_1G42060 and ATTaz_0_1G59500 and ATTaz_0_1G70150 and ATTaz_0_2G13910 and ATTaz_0_2G29660 and ATTaz_0_3G30370 and ATTaz_0_3G46400 and ATTaz_0_4G28460 and AtCg00070 and AtCg00080 and AtCg00220 and AtCg00300 and AtCg00550 and AtCg00560 and AtCg00570 and AtCg00580 and AtCg00690 and AtCg00700

360. photosystem II, EC 1.10.3.9
   2 H2O, water [chloroplast] + 4 H+, proton [chloroplast] + 4 Photon [chloroplast] + 2 Plastoquinone-9 [chloroplast] + 0.00851752 prot_G00277 [chloroplast] + 0.00847227 prot_G00279 [chloroplast] + 0.0043989 prot_G00287 [chloroplast] + 0.00585607 prot_G00307 [chloroplast] + 0.00411388 prot_G00566 [chloroplast] + 0.00354605 prot_G00567 [chloroplast] + 0.0105903 prot_G00714 [chloroplast] + 0.00334461 prot_G00915 [chloroplast] + 0.00721216 prot_G01119 [chloroplast] + 0.0170967 prot_G01589 [chloroplast] + 0.00340117 prot_G01624 [chloroplast] + 0.011025 prot_G01648 [chloroplast] + 0.0266649 prot_G01705 [chloroplast] + 0.0114665 prot_G01724 [chloroplast] + 0.00342562 prot_P56779 [chloroplast] + 0.00150243 prot_P56781 [chloroplast] + 0.0025454 prot_P56782 [chloroplast] + 0.00239724 prot_P56790 [chloroplast] + 0.00163125 prot_P60129 [chloroplast] + 0.00139477 prot_P61839 [chloroplast] + 0.00161446 prot_P62095 [chloroplast] + 0.00152104 prot_P62100 [chloroplast] + 0.00138054 prot_P62109 [chloroplast] + 0.00172321 prot_P62113 [chloroplast] -> O2, oxygen [chloroplast] + 4 H+, proton [thylakoidLumen] + 2 Plastoquinol-9 [chloroplast]
   Genes: ATTaz_0_CG10190 and ATTaz_0_CG10310 and ATTaz_0_CG10360 and ATTaz_0_CG10570 and ATTaz_0_CG10700 and ATTaz_0_1G15460 and ATTaz_0_1G42060 and ATTaz_0_1G59500 and ATTaz_0_1G70150 and ATTaz_0_2G13910 and ATTaz_0_2G29660 and ATTaz_0_3G30370 and ATTaz_0_3G46400 and ATTaz_0_4G28460 and AtCg00070 and AtCg00080 and AtCg00220 and AtCg00300 and AtCg00550 and AtCg00560 and AtCg00570 and AtCg00580 and AtCg00690 and AtCg00700

361. photosystem II, EC 1.10.3.9
   2 H2O, water [chloroplast] + 4 H+, proton [chloroplast] + 4 Photon [chloroplast] + 2 Plastoquinone-9 [chloroplast] + 0.00851752 prot_G00277 [chloroplast] + 0.00847227 prot_G00279 [chloroplast] + 0.0043989 prot_G00287 [chloroplast] + 0.00585607 prot_G00307 [chloroplast] + 0.00411388 prot_G00566 [chloroplast] + 0.00354605 prot_G00567 [chloroplast] + 0.0105903 prot_G00714 [chloroplast] + 0.00334461 prot_G00915 [chloroplast] + 0.00721216 prot_G01119 [chloroplast] + 0.0170967 prot_G01597 [chloroplast] + 0.00340117 prot_G01626 [chloroplast] + 0.011025 prot_G01648 [chloroplast] + 0.0266649 prot_G01705 [chloroplast] + 0.0114665 prot_G01724 [chloroplast] + 0.00342562 prot_P56779 [chloroplast] + 0.00150243 prot_P56781 [chloroplast] + 0.0025454 prot_P56782 [chloroplast] + 0.00239724 prot_P56790 [chloroplast] + 0.00163125 prot_P60129 [chloroplast] + 0.00139477 prot_P61839 [chloroplast] + 0.00161446 prot_P62095 [chloroplast] + 0.00152104 prot_P62100 [chloroplast] + 0.00138054 prot_P62109 [chloroplast] + 0.00172321 prot_P62113 [chloroplast] -> O2, oxygen [chloroplast] + 4 H+, proton [thylakoidLumen] + 2 Plastoquinol-9 [chloroplast]
   Genes: ATTaz_0_CG10190 and ATTaz_0_CG10310 and ATTaz_0_CG10360 and ATTaz_0_CG10560 and ATTaz_0_CG10710 and ATTaz_0_1G15460 and ATTaz_0_1G42060 and ATTaz_0_1G59500 and ATTaz_0_1G70150 and ATTaz_0_2G13910 and ATTaz_0_2G29660 and ATTaz_0_3G30370 and ATTaz_0_3G46400 and ATTaz_0_4G28460 and AtCg00070 and AtCg00080 and AtCg00220 and AtCg00300 and AtCg00550 and AtCg00560 and AtCg00570 and AtCg00580 and AtCg00690 and AtCg00700

362. photosystem II, EC 1.10.3.9
   2 H2O, water [chloroplast] + 4 H+, proton [chloroplast] + 4 Photon [chloroplast] + 2 Plastoquinone-9 [chloroplast] + 0.00851752 prot_G00277 [chloroplast] + 0.00847227 prot_G00279 [chloroplast] + 0.0043989 prot_G00287 [chloroplast] + 0.00585607 prot_G00307 [chloroplast] + 0.00411388 prot_G00566 [chloroplast] + 0.00354605 prot_G00567 [chloroplast] + 0.0105903 prot_G00714 [chloroplast] + 0.00334461 prot_G00915 [chloroplast] + 0.00721216 prot_G01119 [chloroplast] + 0.0170967 prot_G01589 [chloroplast] + 0.00340117 prot_G01626 [chloroplast] + 0.00884852 prot_G01678 [chloroplast] + 0.0118793 prot_G01703 [chloroplast] + 0.0266649 prot_G01705 [chloroplast] + 0.00342562 prot_P56779 [chloroplast] + 0.00150243 prot_P56781 [chloroplast] + 0.0025454 prot_P56782 [chloroplast] + 0.00239724 prot_P56790 [chloroplast] + 0.00163125 prot_P60129 [chloroplast] + 0.00139477 prot_P61839 [chloroplast] + 0.00161446 prot_P62095 [chloroplast] + 0.00152104 prot_P62100 [chloroplast] + 0.00138054 prot_P62109 [chloroplast] + 0.00172321 prot_P62113 [chloroplast] -> O2, oxygen [chloroplast] + 4 H+, proton [thylakoidLumen] + 2 Plastoquinol-9 [chloroplast]
   Genes: ATTaz_0_CG10110 and ATTaz_0_CG10250 and ATTaz_0_CG10360 and ATTaz_0_CG10700 and ATTaz_0_CG10710 and ATTaz_0_1G15460 and ATTaz_0_1G42060 and ATTaz_0_1G59500 and ATTaz_0_1G70150 and ATTaz_0_2G13910 and ATTaz_0_2G29660 and ATTaz_0_3G30370 and ATTaz_0_3G46400 and ATTaz_0_4G28460 and AtCg00070 and AtCg00080 and AtCg00220 and AtCg00300 and AtCg00550 and AtCg00560 and AtCg00570 and AtCg00580 and AtCg00690 and AtCg00700

363. photosystem II, EC 1.10.3.9
   2 H2O, water [chloroplast] + 4 H+, proton [chloroplast] + 4 Photon [chloroplast] + 2 Plastoquinone-9 [chloroplast] + 0.00847227 prot_G00279 [chloroplast] + 0.0043989 prot_G00287 [chloroplast] + 0.00585607 prot_G00307 [chloroplast] + 0.00411388 prot_G00566 [chloroplast] + 0.00354605 prot_G00567 [chloroplast] + 0.00863284 prot_G00585 [chloroplast] + 0.00334461 prot_G00915 [chloroplast] + 0.00721216 prot_G01119 [chloroplast] + 0.0106272 prot_G01304 [chloroplast] + 0.00340117 prot_G01583 [chloroplast] + 0.0170967 prot_G01589 [chloroplast] + 0.0118793 prot_G01643 [chloroplast] + 0.00884852 prot_G01678 [chloroplast] + 0.0266649 prot_G01705 [chloroplast] + 0.00342562 prot_P56779 [chloroplast] + 0.00150243 prot_P56781 [chloroplast] + 0.0025454 prot_P56782 [chloroplast] + 0.00239724 prot_P56790 [chloroplast] + 0.00163125 prot_P60129 [chloroplast] + 0.00139477 prot_P61839 [chloroplast] + 0.00161446 prot_P62095 [chloroplast] + 0.00152104 prot_P62100 [chloroplast] + 0.00138054 prot_P62109 [chloroplast] + 0.00172321 prot_P62113 [chloroplast] -> O2, oxygen [chloroplast] + 4 H+, proton [thylakoidLumen] + 2 Plastoquinol-9 [chloroplast]
   Genes: ATTaz_0_CG10250 and ATTaz_0_CG10360 and ATTaz_0_CG10700 and ATTaz_0_CG11080 and ATTaz_0_CG11200 and ATTaz_0_1G42060 and ATTaz_0_1G59500 and ATTaz_0_1G70150 and ATTaz_0_2G13910 and ATTaz_0_2G29660 and ATTaz_0_2G29860 and ATTaz_0_3G30370 and ATTaz_0_4G28460 and ATTaz_0_5G64940 and AtCg00070 and AtCg00080 and AtCg00220 and AtCg00300 and AtCg00550 and AtCg00560 and AtCg00570 and AtCg00580 and AtCg00690 and AtCg00700

364. photosystem II, EC 1.10.3.9
   2 H2O, water [chloroplast] + 4 H+, proton [chloroplast] + 4 Photon [chloroplast] + 2 Plastoquinone-9 [chloroplast] + 0.00847227 prot_G00279 [chloroplast] + 0.0043989 prot_G00287 [chloroplast] + 0.00585607 prot_G00307 [chloroplast] + 0.00411388 prot_G00566 [chloroplast] + 0.00354605 prot_G00567 [chloroplast] + 0.00863284 prot_G00585 [chloroplast] + 0.00334461 prot_G00915 [chloroplast] + 0.00721216 prot_G01119 [chloroplast] + 0.0106272 prot_G01304 [chloroplast] + 0.0170967 prot_G01597 [chloroplast] + 0.00340117 prot_G01683 [chloroplast] + 0.0118793 prot_G01703 [chloroplast] + 0.0266649 prot_G01705 [chloroplast] + 0.0114665 prot_G01724 [chloroplast] + 0.00342562 prot_P56779 [chloroplast] + 0.00150243 prot_P56781 [chloroplast] + 0.0025454 prot_P56782 [chloroplast] + 0.00239724 prot_P56790 [chloroplast] + 0.00163125 prot_P60129 [chloroplast] + 0.00139477 prot_P61839 [chloroplast] + 0.00161446 prot_P62095 [chloroplast] + 0.00152104 prot_P62100 [chloroplast] + 0.00138054 prot_P62109 [chloroplast] + 0.00172321 prot_P62113 [chloroplast] -> O2, oxygen [chloroplast] + 4 H+, proton [thylakoidLumen] + 2 Plastoquinol-9 [chloroplast]
   Genes: ATTaz_0_CG10110 and ATTaz_0_CG10310 and ATTaz_0_CG10360 and ATTaz_0_CG10560 and ATTaz_0_CG11000 and ATTaz_0_1G42060 and ATTaz_0_1G59500 and ATTaz_0_1G70150 and ATTaz_0_2G13910 and ATTaz_0_2G29660 and ATTaz_0_2G29860 and ATTaz_0_3G30370 and ATTaz_0_4G28460 and ATTaz_0_5G64940 and AtCg00070 and AtCg00080 and AtCg00220 and AtCg00300 and AtCg00550 and AtCg00560 and AtCg00570 and AtCg00580 and AtCg00690 and AtCg00700

365. photosystem II, EC 1.10.3.9
   2 H2O, water [chloroplast] + 4 H+, proton [chloroplast] + 4 Photon [chloroplast] + 2 Plastoquinone-9 [chloroplast] + 0.00851752 prot_G00277 [chloroplast] + 0.00847227 prot_G00279 [chloroplast] + 0.0043989 prot_G00287 [chloroplast] + 0.00585607 prot_G00307 [chloroplast] + 0.00411388 prot_G00566 [chloroplast] + 0.00354605 prot_G00567 [chloroplast] + 0.0105903 prot_G00714 [chloroplast] + 0.00334461 prot_G00915 [chloroplast] + 0.00721216 prot_G01119 [chloroplast] + 0.0170967 prot_G01589 [chloroplast] + 0.00340117 prot_G01626 [chloroplast] + 0.0118793 prot_G01641 [chloroplast] + 0.0266649 prot_G01705 [chloroplast] + 0.0114665 prot_G01724 [chloroplast] + 0.00342562 prot_P56779 [chloroplast] + 0.00150243 prot_P56781 [chloroplast] + 0.0025454 prot_P56782 [chloroplast] + 0.00239724 prot_P56790 [chloroplast] + 0.00163125 prot_P60129 [chloroplast] + 0.00139477 prot_P61839 [chloroplast] + 0.00161446 prot_P62095 [chloroplast] + 0.00152104 prot_P62100 [chloroplast] + 0.00138054 prot_P62109 [chloroplast] + 0.00172321 prot_P62113 [chloroplast] -> O2, oxygen [chloroplast] + 4 H+, proton [thylakoidLumen] + 2 Plastoquinol-9 [chloroplast]
   Genes: ATTaz_0_CG10050 and ATTaz_0_CG10310 and ATTaz_0_CG10360 and ATTaz_0_CG10700 and ATTaz_0_CG10710 and ATTaz_0_1G15460 and ATTaz_0_1G42060 and ATTaz_0_1G59500 and ATTaz_0_1G70150 and ATTaz_0_2G13910 and ATTaz_0_2G29660 and ATTaz_0_3G30370 and ATTaz_0_3G46400 and ATTaz_0_4G28460 and AtCg00070 and AtCg00080 and AtCg00220 and AtCg00300 and AtCg00550 and AtCg00560 and AtCg00570 and AtCg00580 and AtCg00690 and AtCg00700

366. photosystem II, EC 1.10.3.9
   2 H2O, water [chloroplast] + 4 H+, proton [chloroplast] + 4 Photon [chloroplast] + 2 Plastoquinone-9 [chloroplast] + 0.00851752 prot_G00277 [chloroplast] + 0.00847227 prot_G00279 [chloroplast] + 0.0043989 prot_G00287 [chloroplast] + 0.00585607 prot_G00307 [chloroplast] + 0.00411388 prot_G00566 [chloroplast] + 0.00354605 prot_G00567 [chloroplast] + 0.0105903 prot_G00714 [chloroplast] + 0.00334461 prot_G00915 [chloroplast] + 0.00721216 prot_G01119 [chloroplast] + 0.0170967 prot_G01604 [chloroplast] + 0.00340117 prot_G01624 [chloroplast] + 0.0118793 prot_G01641 [chloroplast] + 0.00884852 prot_G01678 [chloroplast] + 0.0266649 prot_G01705 [chloroplast] + 0.00342562 prot_P56779 [chloroplast] + 0.00150243 prot_P56781 [chloroplast] + 0.0025454 prot_P56782 [chloroplast] + 0.00239724 prot_P56790 [chloroplast] + 0.00163125 prot_P60129 [chloroplast] + 0.00139477 prot_P61839 [chloroplast] + 0.00161446 prot_P62095 [chloroplast] + 0.00152104 prot_P62100 [chloroplast] + 0.00138054 prot_P62109 [chloroplast] + 0.00172321 prot_P62113 [chloroplast] -> O2, oxygen [chloroplast] + 4 H+, proton [thylakoidLumen] + 2 Plastoquinol-9 [chloroplast]
   Genes: ATTaz_0_CG10050 and ATTaz_0_CG10250 and ATTaz_0_CG10360 and ATTaz_0_CG10570 and ATTaz_0_CG10850 and ATTaz_0_1G15460 and ATTaz_0_1G42060 and ATTaz_0_1G59500 and ATTaz_0_1G70150 and ATTaz_0_2G13910 and ATTaz_0_2G29660 and ATTaz_0_3G30370 and ATTaz_0_3G46400 and ATTaz_0_4G28460 and AtCg00070 and AtCg00080 and AtCg00220 and AtCg00300 and AtCg00550 and AtCg00560 and AtCg00570 and AtCg00580 and AtCg00690 and AtCg00700

367. photosystem II, EC 1.10.3.9
   2 H2O, water [chloroplast] + 4 H+, proton [chloroplast] + 4 Photon [chloroplast] + 2 Plastoquinone-9 [chloroplast] + 0.00851752 prot_G00277 [chloroplast] + 0.00847227 prot_G00279 [chloroplast] + 0.0043989 prot_G00287 [chloroplast] + 0.00585607 prot_G00307 [chloroplast] + 0.00411388 prot_G00566 [chloroplast] + 0.00354605 prot_G00567 [chloroplast] + 0.0105903 prot_G00714 [chloroplast] + 0.00334461 prot_G00915 [chloroplast] + 0.00721216 prot_G01119 [chloroplast] + 0.0170967 prot_G01597 [chloroplast] + 0.0118793 prot_G01641 [chloroplast] + 0.00340117 prot_G01676 [chloroplast] + 0.00884852 prot_G01678 [chloroplast] + 0.0266649 prot_G01705 [chloroplast] + 0.00342562 prot_P56779 [chloroplast] + 0.00150243 prot_P56781 [chloroplast] + 0.0025454 prot_P56782 [chloroplast] + 0.00239724 prot_P56790 [chloroplast] + 0.00163125 prot_P60129 [chloroplast] + 0.00139477 prot_P61839 [chloroplast] + 0.00161446 prot_P62095 [chloroplast] + 0.00152104 prot_P62100 [chloroplast] + 0.00138054 prot_P62109 [chloroplast] + 0.00172321 prot_P62113 [chloroplast] -> O2, oxygen [chloroplast] + 4 H+, proton [thylakoidLumen] + 2 Plastoquinol-9 [chloroplast]
   Genes: ATTaz_0_CG10050 and ATTaz_0_CG10250 and ATTaz_0_CG10360 and ATTaz_0_CG10560 and ATTaz_0_CG10860 and ATTaz_0_1G15460 and ATTaz_0_1G42060 and ATTaz_0_1G59500 and ATTaz_0_1G70150 and ATTaz_0_2G13910 and ATTaz_0_2G29660 and ATTaz_0_3G30370 and ATTaz_0_3G46400 and ATTaz_0_4G28460 and AtCg00070 and AtCg00080 and AtCg00220 and AtCg00300 and AtCg00550 and AtCg00560 and AtCg00570 and AtCg00580 and AtCg00690 and AtCg00700

368. photosystem II, EC 1.10.3.9
   2 H2O, water [chloroplast] + 4 H+, proton [chloroplast] + 4 Photon [chloroplast] + 2 Plastoquinone-9 [chloroplast] + 0.00851752 prot_G00277 [chloroplast] + 0.00847227 prot_G00279 [chloroplast] + 0.0043989 prot_G00287 [chloroplast] + 0.00585607 prot_G00307 [chloroplast] + 0.00411388 prot_G00566 [chloroplast] + 0.00354605 prot_G00567 [chloroplast] + 0.0105903 prot_G00714 [chloroplast] + 0.00334461 prot_G00915 [chloroplast] + 0.00721216 prot_G01119 [chloroplast] + 0.0170967 prot_G01589 [chloroplast] + 0.00340117 prot_G01624 [chloroplast] + 0.011025 prot_G01648 [chloroplast] + 0.00884852 prot_G01678 [chloroplast] + 0.0266649 prot_G01705 [chloroplast] + 0.00342562 prot_P56779 [chloroplast] + 0.00150243 prot_P56781 [chloroplast] + 0.0025454 prot_P56782 [chloroplast] + 0.00239724 prot_P56790 [chloroplast] + 0.00163125 prot_P60129 [chloroplast] + 0.00139477 prot_P61839 [chloroplast] + 0.00161446 prot_P62095 [chloroplast] + 0.00152104 prot_P62100 [chloroplast] + 0.00138054 prot_P62109 [chloroplast] + 0.00172321 prot_P62113 [chloroplast] -> O2, oxygen [chloroplast] + 4 H+, proton [thylakoidLumen] + 2 Plastoquinol-9 [chloroplast]
   Genes: ATTaz_0_CG10190 and ATTaz_0_CG10250 and ATTaz_0_CG10360 and ATTaz_0_CG10570 and ATTaz_0_CG10700 and ATTaz_0_1G15460 and ATTaz_0_1G42060 and ATTaz_0_1G59500 and ATTaz_0_1G70150 and ATTaz_0_2G13910 and ATTaz_0_2G29660 and ATTaz_0_3G30370 and ATTaz_0_3G46400 and ATTaz_0_4G28460 and AtCg00070 and AtCg00080 and AtCg00220 and AtCg00300 and AtCg00550 and AtCg00560 and AtCg00570 and AtCg00580 and AtCg00690 and AtCg00700

369. photosystem II, EC 1.10.3.9
   2 H2O, water [chloroplast] + 4 H+, proton [chloroplast] + 4 Photon [chloroplast] + 2 Plastoquinone-9 [chloroplast] + 0.00851752 prot_G00277 [chloroplast] + 0.00847227 prot_G00279 [chloroplast] + 0.0043989 prot_G00287 [chloroplast] + 0.00585607 prot_G00307 [chloroplast] + 0.00411388 prot_G00566 [chloroplast] + 0.00354605 prot_G00567 [chloroplast] + 0.0105903 prot_G00714 [chloroplast] + 0.00334461 prot_G00915 [chloroplast] + 0.00721216 prot_G01119 [chloroplast] + 0.0170967 prot_G01597 [chloroplast] + 0.00340117 prot_G01626 [chloroplast] + 0.011025 prot_G01648 [chloroplast] + 0.00884852 prot_G01678 [chloroplast] + 0.0266649 prot_G01705 [chloroplast] + 0.00342562 prot_P56779 [chloroplast] + 0.00150243 prot_P56781 [chloroplast] + 0.0025454 prot_P56782 [chloroplast] + 0.00239724 prot_P56790 [chloroplast] + 0.00163125 prot_P60129 [chloroplast] + 0.00139477 prot_P61839 [chloroplast] + 0.00161446 prot_P62095 [chloroplast] + 0.00152104 prot_P62100 [chloroplast] + 0.00138054 prot_P62109 [chloroplast] + 0.00172321 prot_P62113 [chloroplast] -> O2, oxygen [chloroplast] + 4 H+, proton [thylakoidLumen] + 2 Plastoquinol-9 [chloroplast]
   Genes: ATTaz_0_CG10190 and ATTaz_0_CG10250 and ATTaz_0_CG10360 and ATTaz_0_CG10560 and ATTaz_0_CG10710 and ATTaz_0_1G15460 and ATTaz_0_1G42060 and ATTaz_0_1G59500 and ATTaz_0_1G70150 and ATTaz_0_2G13910 and ATTaz_0_2G29660 and ATTaz_0_3G30370 and ATTaz_0_3G46400 and ATTaz_0_4G28460 and AtCg00070 and AtCg00080 and AtCg00220 and AtCg00300 and AtCg00550 and AtCg00560 and AtCg00570 and AtCg00580 and AtCg00690 and AtCg00700

370. photosystem II, EC 1.10.3.9
   2 H2O, water [chloroplast] + 4 H+, proton [chloroplast] + 4 Photon [chloroplast] + 2 Plastoquinone-9 [chloroplast] + 0.00851752 prot_G00277 [chloroplast] + 0.00847227 prot_G00279 [chloroplast] + 0.0043989 prot_G00287 [chloroplast] + 0.00585607 prot_G00307 [chloroplast] + 0.00411388 prot_G00566 [chloroplast] + 0.00354605 prot_G00567 [chloroplast] + 0.0105903 prot_G00714 [chloroplast] + 0.00334461 prot_G00915 [chloroplast] + 0.00721216 prot_G01119 [chloroplast] + 0.0170967 prot_G01589 [chloroplast] + 0.00340117 prot_G01626 [chloroplast] + 0.0118793 prot_G01641 [chloroplast] + 0.00884852 prot_G01678 [chloroplast] + 0.0266649 prot_G01705 [chloroplast] + 0.00342562 prot_P56779 [chloroplast] + 0.00150243 prot_P56781 [chloroplast] + 0.0025454 prot_P56782 [chloroplast] + 0.00239724 prot_P56790 [chloroplast] + 0.00163125 prot_P60129 [chloroplast] + 0.00139477 prot_P61839 [chloroplast] + 0.00161446 prot_P62095 [chloroplast] + 0.00152104 prot_P62100 [chloroplast] + 0.00138054 prot_P62109 [chloroplast] + 0.00172321 prot_P62113 [chloroplast] -> O2, oxygen [chloroplast] + 4 H+, proton [thylakoidLumen] + 2 Plastoquinol-9 [chloroplast]
   Genes: ATTaz_0_CG10050 and ATTaz_0_CG10250 and ATTaz_0_CG10360 and ATTaz_0_CG10700 and ATTaz_0_CG10710 and ATTaz_0_1G15460 and ATTaz_0_1G42060 and ATTaz_0_1G59500 and ATTaz_0_1G70150 and ATTaz_0_2G13910 and ATTaz_0_2G29660 and ATTaz_0_3G30370 and ATTaz_0_3G46400 and ATTaz_0_4G28460 and AtCg00070 and AtCg00080 and AtCg00220 and AtCg00300 and AtCg00550 and AtCg00560 and AtCg00570 and AtCg00580 and AtCg00690 and AtCg00700

371. photosystem II, EC 1.10.3.9
   2 H2O, water [chloroplast] + 4 H+, proton [chloroplast] + 4 Photon [chloroplast] + 2 Plastoquinone-9 [chloroplast] + 0.00851752 prot_G00277 [chloroplast] + 0.00847227 prot_G00279 [chloroplast] + 0.0043989 prot_G00287 [chloroplast] + 0.00585607 prot_G00307 [chloroplast] + 0.00411388 prot_G00566 [chloroplast] + 0.00354605 prot_G00567 [chloroplast] + 0.0105903 prot_G00714 [chloroplast] + 0.00334461 prot_G00915 [chloroplast] + 0.00721216 prot_G01119 [chloroplast] + 0.0170967 prot_G01589 [chloroplast] + 0.00340117 prot_G01624 [chloroplast] + 0.0118793 prot_G01703 [chloroplast] + 0.0266649 prot_G01705 [chloroplast] + 0.0114665 prot_G01724 [chloroplast] + 0.00342562 prot_P56779 [chloroplast] + 0.00150243 prot_P56781 [chloroplast] + 0.0025454 prot_P56782 [chloroplast] + 0.00239724 prot_P56790 [chloroplast] + 0.00163125 prot_P60129 [chloroplast] + 0.00139477 prot_P61839 [chloroplast] + 0.00161446 prot_P62095 [chloroplast] + 0.00152104 prot_P62100 [chloroplast] + 0.00138054 prot_P62109 [chloroplast] + 0.00172321 prot_P62113 [chloroplast] -> O2, oxygen [chloroplast] + 4 H+, proton [thylakoidLumen] + 2 Plastoquinol-9 [chloroplast]
   Genes: ATTaz_0_CG10110 and ATTaz_0_CG10310 and ATTaz_0_CG10360 and ATTaz_0_CG10570 and ATTaz_0_CG10700 and ATTaz_0_1G15460 and ATTaz_0_1G42060 and ATTaz_0_1G59500 and ATTaz_0_1G70150 and ATTaz_0_2G13910 and ATTaz_0_2G29660 and ATTaz_0_3G30370 and ATTaz_0_3G46400 and ATTaz_0_4G28460 and AtCg00070 and AtCg00080 and AtCg00220 and AtCg00300 and AtCg00550 and AtCg00560 and AtCg00570 and AtCg00580 and AtCg00690 and AtCg00700

372. photosystem II, EC 1.10.3.9
   2 H2O, water [chloroplast] + 4 H+, proton [chloroplast] + 4 Photon [chloroplast] + 2 Plastoquinone-9 [chloroplast] + 0.00851752 prot_G00277 [chloroplast] + 0.00847227 prot_G00279 [chloroplast] + 0.0043989 prot_G00287 [chloroplast] + 0.00585607 prot_G00307 [chloroplast] + 0.00411388 prot_G00566 [chloroplast] + 0.00354605 prot_G00567 [chloroplast] + 0.0105903 prot_G00714 [chloroplast] + 0.00334461 prot_G00915 [chloroplast] + 0.00721216 prot_G01119 [chloroplast] + 0.0170967 prot_G01597 [chloroplast] + 0.00340117 prot_G01626 [chloroplast] + 0.0118793 prot_G01703 [chloroplast] + 0.0266649 prot_G01705 [chloroplast] + 0.0114665 prot_G01724 [chloroplast] + 0.00342562 prot_P56779 [chloroplast] + 0.00150243 prot_P56781 [chloroplast] + 0.0025454 prot_P56782 [chloroplast] + 0.00239724 prot_P56790 [chloroplast] + 0.00163125 prot_P60129 [chloroplast] + 0.00139477 prot_P61839 [chloroplast] + 0.00161446 prot_P62095 [chloroplast] + 0.00152104 prot_P62100 [chloroplast] + 0.00138054 prot_P62109 [chloroplast] + 0.00172321 prot_P62113 [chloroplast] -> O2, oxygen [chloroplast] + 4 H+, proton [thylakoidLumen] + 2 Plastoquinol-9 [chloroplast]
   Genes: ATTaz_0_CG10110 and ATTaz_0_CG10310 and ATTaz_0_CG10360 and ATTaz_0_CG10560 and ATTaz_0_CG10710 and ATTaz_0_1G15460 and ATTaz_0_1G42060 and ATTaz_0_1G59500 and ATTaz_0_1G70150 and ATTaz_0_2G13910 and ATTaz_0_2G29660 and ATTaz_0_3G30370 and ATTaz_0_3G46400 and ATTaz_0_4G28460 and AtCg00070 and AtCg00080 and AtCg00220 and AtCg00300 and AtCg00550 and AtCg00560 and AtCg00570 and AtCg00580 and AtCg00690 and AtCg00700

373. photosystem II, EC 1.10.3.9
   2 H2O, water [chloroplast] + 4 H+, proton [chloroplast] + 4 Photon [chloroplast] + 2 Plastoquinone-9 [chloroplast] + 0.00851752 prot_G00277 [chloroplast] + 0.00847227 prot_G00279 [chloroplast] + 0.0043989 prot_G00287 [chloroplast] + 0.00585607 prot_G00307 [chloroplast] + 0.00411388 prot_G00566 [chloroplast] + 0.00354605 prot_G00567 [chloroplast] + 0.0105903 prot_G00714 [chloroplast] + 0.00334461 prot_G00915 [chloroplast] + 0.00721216 prot_G01119 [chloroplast] + 0.0170967 prot_G01597 [chloroplast] + 0.00340117 prot_G01624 [chloroplast] + 0.011025 prot_G01648 [chloroplast] + 0.0266649 prot_G01705 [chloroplast] + 0.0114665 prot_G01724 [chloroplast] + 0.00342562 prot_P56779 [chloroplast] + 0.00150243 prot_P56781 [chloroplast] + 0.0025454 prot_P56782 [chloroplast] + 0.00239724 prot_P56790 [chloroplast] + 0.00163125 prot_P60129 [chloroplast] + 0.00139477 prot_P61839 [chloroplast] + 0.00161446 prot_P62095 [chloroplast] + 0.00152104 prot_P62100 [chloroplast] + 0.00138054 prot_P62109 [chloroplast] + 0.00172321 prot_P62113 [chloroplast] -> O2, oxygen [chloroplast] + 4 H+, proton [thylakoidLumen] + 2 Plastoquinol-9 [chloroplast]
   Genes: ATTaz_0_CG10190 and ATTaz_0_CG10310 and ATTaz_0_CG10360 and ATTaz_0_CG10560 and ATTaz_0_CG10570 and ATTaz_0_1G15460 and ATTaz_0_1G42060 and ATTaz_0_1G59500 and ATTaz_0_1G70150 and ATTaz_0_2G13910 and ATTaz_0_2G29660 and ATTaz_0_3G30370 and ATTaz_0_3G46400 and ATTaz_0_4G28460 and AtCg00070 and AtCg00080 and AtCg00220 and AtCg00300 and AtCg00550 and AtCg00560 and AtCg00570 and AtCg00580 and AtCg00690 and AtCg00700